Pseudomonas_aeruginosa_BLD14_SEED_model (liaochen1988/Source_code_for_Pseudomonas_Metabolomics_Paper): Ubiquinone and other terpenoid-quinone biosynthesis
Organism: Pseudomonas aeruginosa
14 reactions and 18 genes.
The model file names no subsystems; reactions are grouped by the subsystem or pathway that their identifiers have in BiGG, VMH, KEGG or MetaCyc, so a group may be only a fragment of its pathway.

- 2-Oxoglutarate + L-Tyrosine ⇌ L-Glutamate + p-hydroxyphenylpyruvate in the cytosol_0. L-Tyrosine:2-oxoglutarate aminotransferase (EC 2.6.1.1, 2.6.1.5, 2.6.1.57), encoded by (fig|287.6640.peg.5888 or fig|287.6640.peg.3509 or fig|287.6640.peg.6462 or fig|287.6640.peg.857 or fig|287.6640.peg.4896 or fig|287.6640.peg.314) or fig|287.6640.peg.1958 or (fig|287.6640.peg.1939 and fig|287.6640.peg.5317).
- O2 + p-hydroxyphenylpyruvate ⇌ CO2 + Homogentisate in the cytosol_0. 4 Hydroxyphenylpyruvate oxygen oxidoreductase hydroxylating decarboxylating (EC 1.13.11.27), encoded by (fig|287.6640.peg.4901 or fig|287.6640.peg.265) or (fig|287.6640.peg.4901 or fig|287.6640.peg.265).
- Chorismate → Pyruvate + 4-Hydroxybenzoate in the cytosol_0. chorismate pyruvate-lyase (4-hydroxybenzoate-forming) (EC 4.1.3.40), encoded by fig|287.6640.peg.6386.
- 4-Hydroxybenzoate + Solanesyl diphosphate ⇌ PPi + H+ + Nonaprenyl-4-hydroxybenzoate in the cytosol_0. solanesyl-diphosphate:4-hydroxybenzoate nonaprenyltransferase (EC 2.5.1.39), encoded by fig|287.6640.peg.6387.
- 4-Hydroxybenzoate + Farnesylfarnesylgeraniol → PPi + H+ + 3-Octaprenyl-4-hydroxybenzoate in the cytosol_0. all trans octaprenyl diphosphate 4 hydroxybenzoate 3 octaprenyltransferase (EC 2.5.1.-, 2.5.1.39), encoded by fig|287.6640.peg.6387.
- H+ + 3-Octaprenyl-4-hydroxybenzoate → CO2 + 2-Octaprenylphenol in the cytosol_0. 3 octaprenyl 4 hydroxybenzoate carboxy lyase (EC 4.1.1.-), encoded by fig|287.6640.peg.6232.
- Chorismate ⇌ Isochorismate in the cytosol_0. Chorismate hydroxymutase (EC 5.4.4.2, 5.4.99.6), encoded by fig|287.6640.peg.789 or fig|287.6640.peg.789 or fig|287.6640.peg.789.
- SHCHC → H2O + Succinylbenzoate in the cytosol_0. 1R 6R 6 hydroxy 2 succinylcyclohexa 2 4 diene 1 carboxylate hydrolyase 2 succinylbenzoate forming (EC 4.2.1.113), encoded by fig|287.6640.peg.4975.
- ATP + CoA + Succinylbenzoate → Succinylbenzoyl-CoA + H+ + AMP + PPi in the cytosol_0. O-Succinylbenzoate:CoA ligase (AMP-forming) (EC 6.2.1.26), encoded by unknown gene.
- H+ + Succinylbenzoyl-CoA → H2O + 1,4-Dihydroxy-2-naphthoyl-CoA in the cytosol_0. 4 2 carboxyphenyl 4 oxobutanoyl CoA dehydratase cyclizing (EC 4.1.3.36), encoded by fig|287.6640.peg.3604.
- S-Adenosyl-L-methionine + 2-Octaprenyl-6-hydroxyphenol ⇌ S-Adenosyl-homocysteine + H+ + 2-Octaprenyl-6-methoxyphenol in the cytosol_0. S adenosyl L methionine 3 all trans octaprenylbenzene 1 2 diol 2 O methyltransferase (EC 2.1.1.222), encoded by fig|287.6640.peg.1933.
- S-Adenosyl-L-methionine + 2-Octaprenyl-3-methyl-5-hydroxy-6-methoxy-1,4-benzoquinone ⇌ S-Adenosyl-homocysteine + H+ + Ubiquinone-8 in the cytosol_0. 3-demethylubiquinone-9 3-o-methyltransferase (EC 2.1.1.64), encoded by fig|287.6640.peg.1933.
- 2-Octaprenyl-6-methoxy-1,4-benzoquinone + S-Adenosyl-L-methionine → H+ + 2-Octaprenyl-3-methyl-6-methoxy-1,4-benzoquinone + S-Adenosyl-homocysteine in the cytosol_0. rxn03397_c0 (EC 2.1.1.201), encoded by unknown gene.
- 2-Octaprenyl-3-methyl-6-methoxy-1,4-benzoquinone + H+ + NADPH + O2 → 2-Octaprenyl-3-methyl-5-hydroxy-6-methoxy-1,4-benzoquinone + NADP + H2O in the cytosol_0. 2 Octaprenyl 3 methyl 6 methoxy 1 4 benzoquinone NADPH2 oxygen oxidoreductase (EC 1.14.13.-), encoded by unknown gene.

Genes: fig|287.6640.peg.1933, fig|287.6640.peg.6387, fig|287.6640.peg.5888, fig|287.6640.peg.3509, fig|287.6640.peg.6462, fig|287.6640.peg.857, fig|287.6640.peg.4896, fig|287.6640.peg.314, fig|287.6640.peg.1958, fig|287.6640.peg.1939, fig|287.6640.peg.5317, fig|287.6640.peg.6386, fig|287.6640.peg.4901, fig|287.6640.peg.265, fig|287.6640.peg.6232, fig|287.6640.peg.3604, fig|287.6640.peg.789, fig|287.6640.peg.4975